Cardiolipin Biosynthesis CL(18:1(9Z)/22:5(4Z,7Z,10Z,13Z,16Z)/22:5(7Z,10Z,13Z,16Z,19Z)/18:1(9Z)) (SMP0094659, PW095680)

Organism: Rattus norvegicus
Category: Metabolic

Summary:
Cardiolipin (CL) is an important component of the inner mitochondrial membrane where it constitutes about 20% of the total lipid composition. It is essential for the optimal function of numerous enzymes that are involved in mitochondrial energy metabolism (Wikipedia). Cardiolipin biosynthesis occurs mainly in the mitochondria, but there also exists an alternative synthesis route for CDP-diacylglycerol that takes place in the endoplasmic reticulum. This second route may supplement this pathway. All membrane-localized enzymes are coloured dark green in the image. First, dihydroxyacetone phosphate (or glycerone phosphate) from glycolysis is used by the cytosolic enzyme glycerol-3-phosphate dehydrogenase [NAD(+)] to synthesize sn-glycerol 3-phosphate. Second, the mitochondrial outer membrane enzyme glycerol-3-phosphate acyltransferase esterifies an acyl-group to the sn-1 position of sn-glycerol 3-phosphate to form 1-acyl-sn-glycerol 3-phosphate (lysophosphatidic acid or LPA). Third, the enzyme 1-acyl-sn-glycerol-3-phosphate acyltransferase converts LPA into phosphatidic acid (PA or 1,2-diacyl-sn-glycerol 3-phosphate) by esterifying an acyl-group to the sn-2 position of the glycerol backbone. PA is then transferred to the inner mitochondrial membrane to continue cardiolipin synthesis. Fourth, magnesium-dependent phosphatidate cytidylyltransferase catalyzes the conversion of PA into CDP-diacylglycerol. Fifth, CDP-diacylglycerol--glycerol-3-phosphate 3-phosphatidyltransferase synthesizes phosphatidylglycerophosphate (PGP). Sixth, phosphatidylglycerophosphatase and protein-tyrosine phosphatase dephosphorylates PGP to form phosphatidylglycerol (PG). Last, cardiolipin synthase catalyzes the synthesis of cardiolipin by transferring a phosphatidyl group from a second CDP-diacylglycerol to PG. It requires a divalent metal cation cofactor.

Reactions:
1. NADH + Dihydroxyacetone phosphate + Hydrogen Ion => NAD + Glycerol 3-phosphate; catalyst: Glycerol-3-phosphate dehydrogenase [NAD(+)], cytoplasmic (Gpd1l)
2. Oleoyl-CoA + Glycerol 3-phosphate => Coenzyme A + LPA(18:1(9Z)/0:0); catalyst: Glycerol-3-phosphate acyltransferase 2, mitochondrial (Gpat2)
3. Osbondoyl-CoA + LPA(18:1(9Z)/0:0) => Coenzyme A + PA(18:1(9Z)/22:5(4Z,7Z,10Z,13Z,16Z)); catalyst: 1-acylglycerol-3-phosphate O-acyltransferase 1
4. Transport: PA(18:1(9Z)/22:5(4Z,7Z,10Z,13Z,16Z)) [Mitochondrial Outer Membrane] => PA(18:1(9Z)/22:5(4Z,7Z,10Z,13Z,16Z)) [Mitochondrial Inner Membrane]
5. Cytidine triphosphate + PA(18:1(9Z)/22:5(4Z,7Z,10Z,13Z,16Z)) => CDP-DG(18:1(9Z)/22:5(4Z,7Z,10Z,13Z,16Z)) + Pyrophosphate; catalyst: Phosphatidate cytidylyltransferase (Cds2); EC 2.7.7.41
6. CDP-DG(18:1(9Z)/22:5(4Z,7Z,10Z,13Z,16Z)) + Glycerol 3-phosphate => Cytidine monophosphate + PGP(18:1(9Z)/22:5(4Z,7Z,10Z,13Z,16Z)); catalyst: CDP-diacylglycerol--glycerol-3-phosphate 3-phosphatidyltransferase (Pgs1); EC 2.7.8.5
7. Water + PGP(18:1(9Z)/22:5(4Z,7Z,10Z,13Z,16Z)) => PG(18:1(9Z)/22:5(4Z,7Z,10Z,13Z,16Z)) + Phosphate; catalyst: Phosphatidylglycerophosphatase and protein-tyrosine phosphatase 1 (Ptpmt1)
8. CDP-DG(22:5(7Z,10Z,13Z,16Z,19Z)/18:1(9Z)) + PG(18:1(9Z)/22:5(4Z,7Z,10Z,13Z,16Z)) => Cytidine monophosphate + CL(18:1(9Z)/22:5(4Z,7Z,10Z,13Z,16Z)/22:5(7Z,10Z,13Z,16Z,19Z)/18:1(9Z)); catalyst: Cardiolipin synthase (CMP-forming) (Crls1)

Linked pathways:
Glycolysis via Dihydroxyacetone phosphate

Proteins:
Phosphatidate cytidylyltransferase (Cds2, G3V8W2); Phosphatidylglycerophosphatase and protein-tyrosine phosphatase 1 (Ptpmt1, G3V7B6); CDP-diacylglycerol--glycerol-3-phosphate 3-phosphatidyltransferase (Pgs1, D4A5W8); Cardiolipin synthase (CMP-forming) (Crls1, Q5U2V5); Glycerol-3-phosphate dehydrogenase [NAD(+)] (Gpd1l, D3ZAP9); Glycerol-3-phosphate acyltransferase 2, mitochondrial (Gpat2, D3ZI76); 1-acylglycerol-3-phosphate O-acyltransferase 1

Metabolites:
CDP-DG(18:1(9Z)/22:5(4Z,7Z,10Z,13Z,16Z)); CDP-DG(22:5(7Z,10Z,13Z,16Z,19Z)/18:1(9Z)); CL(18:1(9Z)/22:5(4Z,7Z,10Z,13Z,16Z)/22:5(7Z,10Z,13Z,16Z,19Z)/18:1(9Z)); Coenzyme A; Cytidine monophosphate; Cytidine triphosphate; Dihydroxyacetone phosphate; Glycerol 3-phosphate; Hydrogen Ion; LPA(18:1(9Z)/0:0); NAD; NADH; Oleoyl-CoA; Osbondoyl-CoA; PA(18:1(9Z)/22:5(4Z,7Z,10Z,13Z,16Z)); PG(18:1(9Z)/22:5(4Z,7Z,10Z,13Z,16Z)); PGP(18:1(9Z)/22:5(4Z,7Z,10Z,13Z,16Z)); Phosphate; Pyrophosphate; Water